One subsystem of blankName (saracardoso/Metabolic_Models), a genome-scale metabolic model of Homo sapiens: 38 reactions and 31 genes.

1. MAR04122, EC 1.1.1.22
   H2O + 2 NAD+ + UDP-glucose → 3 H+ + 2 NADH + UDP-glucuronate  (cytosol)
   Genes: UGDH
   Evidence: PMID 9737970, 9850599

2. MAR04837, EC 3.2.1.28
   H2O + trehalose → 2 glucose  (extracellular)
   Genes: TREH or PGGHG
   Evidence: PMID 5125320, 8222277, 8773341, 9427547 Closed in the default model.

3. MAR09727, EC 2.4.1.11
   UDP-glucose → H+ + UDP + glycogen  (cytosol)
   Genes: GYS1 or GYS2 or PPP1R3C or PPP1R3B Closed in the default model.

4. MAR08568, EC 3.2.1.1
   H2O + maltodecaose → fructose + maltononaose  (cytosol)
   Genes: LYZL1 or AMY1B or AMY1C or AMY1A or AMY2B or AMY2A Closed in the default model.

5. MAR08570, EC 3.2.1.1
   2 H2O + maltononaose → 2 fructose + maltoheptaose  (cytosol)
   Genes: LYZL1 or AMY1B or AMY1C or AMY1A or AMY2B or AMY2A Closed in the default model.

6. MAR08572, EC 3.2.1.1
   H2O + maltoheptaose → fructose + maltohexaose  (cytosol)
   Genes: LYZL1 or AMY1B or AMY1C or AMY1A or AMY2B or AMY2A Closed in the default model.

7. MAR08574, EC 3.2.1.1
   H2O + maltohexaose → fructose + maltopentaose  (cytosol)
   Genes: LYZL1 or AMY1B or AMY1C or AMY1A or AMY2B or AMY2A Closed in the default model.

8. MAR08576, EC 3.2.1.1
   H2O + maltopentaose → fructose + maltotetraose  (cytosol)
   Genes: LYZL1 or AMY1B or AMY1C or AMY1A or AMY2B or AMY2A Closed in the default model.

9. MAR08578, EC 3.2.1.1
   H2O + maltotetraose → fructose + maltotriose  (cytosol)
   Genes: LYZL1 or AMY1B or AMY1C or AMY1A or AMY2B or AMY2A

10. MAR08591, EC 3.2.1.20
   H2O + maltotriose → glucose + maltose  (cytosol)
   Genes: GANC or MGAM

11. MAR08582, EC 3.2.1.1
   H2O + maltose → 2 fructose  (cytosol)
   Genes: LYZL1 or AMY1B or AMY1C or AMY1A or AMY2B or AMY2A Closed in the default model.

12. MAR08587, EC 3.2.1.20
   H2O + maltose → 2 glucose  (cytosol)
   Genes: GANC or MGAM Closed in the default model.

13. MAR08580, EC 3.2.1.1
   H2O + maltotriose → fructose + maltose  (cytosol)
   Genes: LYZL1 or AMY1B or AMY1C or AMY1A or AMY2B or AMY2A Closed in the default model.

14. MAR08569, EC 3.2.1.1
   H2O + maltodecaose → glucose + maltononaose  (extracellular)
   Genes: LYZL1 or AMY1B or AMY1C or AMY1A or AMY2B or AMY2A Closed in the default model.

15. MAR08571, EC 3.2.1.1
   2 H2O + maltononaose → 2 glucose + maltoheptaose  (extracellular)
   Genes: LYZL1 or AMY1B or AMY1C or AMY1A or AMY2B or AMY2A Closed in the default model.

16. MAR08573, EC 3.2.1.1
   H2O + maltoheptaose → glucose + maltohexaose  (extracellular)
   Genes: LYZL1 or AMY1B or AMY1C or AMY1A or AMY2B or AMY2A Closed in the default model.

17. MAR08575, EC 3.2.1.1
   H2O + maltohexaose → glucose + maltopentaose  (extracellular)
   Genes: LYZL1 or AMY1B or AMY1C or AMY1A or AMY2B or AMY2A Closed in the default model.

18. MAR08577, EC 3.2.1.1
   H2O + maltopentaose → glucose + maltotetraose  (extracellular)
   Genes: LYZL1 or AMY1B or AMY1C or AMY1A or AMY2B or AMY2A Closed in the default model.

19. MAR08579, EC 3.2.1.1
   H2O + maltotetraose → glucose + maltotriose  (extracellular)
   Genes: LYZL1 or AMY1B or AMY1C or AMY1A or AMY2B or AMY2A Closed in the default model.

20. MAR08581, EC 3.2.1.1
   H2O + maltotriose → glucose + maltose  (extracellular)
   Genes: LYZL1 or AMY1B or AMY1C or AMY1A or AMY2B or AMY2A Closed in the default model.

21. MAR03989, EC 3.2.1.20
   H2O + maltose → 2 glucose  (extracellular)
   Genes: CAPN3 or GAA or GANC or MGAM
   Evidence: PMID 1885588, 2141837, 3128290, 6362728, 7358666 Closed in the default model.

22. MAR08592, EC 3.2.1.20
   H2O + maltotriose → glucose + maltose  (lysosome)
   Genes: GAA

23. MAR08589, EC 3.2.1.20
   H2O + maltose → 2 glucose  (lysosome)
   Genes: GAA

24. MAR08583, EC 3.2.1.3
   8 H2O + starch structure 1 → 8 glucose + starch structure 2  (extracellular)
   Genes: MGAM Closed in the default model.

25. MAR08584, EC 3.2.1.10
   H2O + starch structure 2 → glucose + maltose  (extracellular)
   Genes: SI Closed in the default model.

26. Alpha-Amylase, Extracellular (Glygn2 -> Glygn4), EC 3.2.1.1
   8 H2O + glycogenin G4G7 → 8 glucose + Glycogen, Structure 4 (Glycogenin-1,6-{2[1,4-Glc], [1,4-Glc]})  (extracellular)
   Genes: (SLC7A9 and SLC3A1) or SLC3A2 or AMY1B or AMY1C or AMY1A or AMY2B or AMY2A Closed in the default model.

27. Oligo-1, 6-Glucosidase (Glygn4 -> Glygn5), Extracellular, EC 3.2.1.10
   H2O + Glycogen, Structure 4 (Glycogenin-1,6-{2[1,4-Glc], [1,4-Glc]}) → glucose + Glycogen, Structure 5 (Glycogenin-2[1,4-Glc])  (extracellular)
   Genes: SI Closed in the default model.

28. Alpha, Alpha-Trehalase, EC 3.2.1.28
   H2O + trehalose → 2 glucose  (cytosol)
   Genes: TREH or PGGHG Closed in the default model.

29. UDPglucose Pyrophosphohydrolase, EC 3.6.1.45
   H2O + UDP-glucose → 2 H+ + UMP + glucose-1-phosphate  (extracellular)
   Genes: ENPP3 or ENPP1
   Evidence: PMID 11579996, 11946484, 12429023, 12846830, 1315502, 2822037, 2848456, 3001038, 4403504, 7532398, 7860751, 8001561

30. MAR05395, EC 2.4.1.186
   glycogenin + 8 UDP-glucose → glycogenin G8 + 8 H+ + 8 UDP  (cytosol)
   Genes: GYG2 or GYG1
   Evidence: PMID 12133002, 4475632, 5810070

31. MAR05396, EC 2.4.1.11
   glycogenin G8 + 3 UDP-glucose → glycogenin G11 + 3 H+ + 3 UDP  (cytosol)
   Genes: GYG2 or GYS1 or GYS2 or GYG1
   Evidence: PMID 12133002, 4475632, 5810070

32. MAR05397, EC 2.4.1.18
   glycogenin G11 → glycogenin G4G7  (cytosol)
   Genes: GBE1
   Evidence: PMID 12133002, 4475632, 5810070

33. MAR05398, EC 2.4.1.1
   glycogenin G4G7 + 3 Pi → 3 glucose-1-phosphate + glycogenin G4G4  (cytosol)
   Genes: PYGM or PYGL or PYGB
   Evidence: PMID 12133002, 4475632, 5810070

34. MAR08585, EC 2.7.1.106
   1,3-bisphospho-D-glycerate + glucose-1-phosphate → 3-phospho-D-glycerate + glucose-1,6-bisphosphate  (cytosol)
   Genes: PGM2L1

35. MAR05399, EC 2.4.1.25
   glycogenin G4G4 → glycogenin G7G1  (cytosol)
   Genes: AGL
   Evidence: PMID 12133002, 4475632, 5810070

36. MAR05400, EC 3.2.1.33
   glycogenin G7G1 + H2O → glucose + glycogenin G7  (cytosol)
   Genes: AGL
   Evidence: PMID 12133002, 4475632, 5810070

37. MAR05401, EC 2.4.1.1
   glycogenin G7 + 7 Pi → 7 glucose-1-phosphate + glycogenin  (cytosol)
   Genes: PYGM or PYGL or PYGB
   Evidence: PMID 12133002, 4475632, 5810070

38. Glycogen Debranching Enzyme, EC 3.2.1.33
   glycogenin G4G4 + H2O → glucose + glycogenin G7  (cytosol)
   Genes: AGL
   Evidence: PMID 1374391

Subsystem: Starch and sucrose metabolism